Cell Wall/Membrane/Envelope Metabolism in an organism or community that the file does not name
Subsystem of P3_C8 (Mvgnu/glyclact), a genome-scale metabolic model of an organism or community that the file does not name. It holds 3 reactions and 2 genes.
The model file names no subsystems; reactions are grouped by the subsystem or pathway that their identifiers have in BiGG, VMH, KEGG or MetaCyc, so a group may be only a fragment of its pathway.

reaction | equation | compartment | EC | gene rule | PMID
UDP-N-acetylglucosamine-N-acetylmuramyl-(pentapeptide)pyrophosphoryl-undecaprenol N-acetylglucosamine transferase | Undecaprenyl-diphospho-N-acetylmuramoyl-L-alanyl-gamma-D-glutamyl-L-lysyl-D-alanyl-D-alanine + UDP-N-acetyl-D-glucosamine ⇌ Undecaprenyl-diphospho-N-acetylmuramoyl-(N-acetylglucosamine)-L-alanyl-gamma-D-glutamyl-L-lysyl-D-alanyl-D-alanine + UDP + H+ | cytosol | - | BCBOFKEN_00119 | -
Diacylglycerol kinase | ATP + 1,2-diacyl-sn-glycerol 3-phosphate (MRSA) → ADP + H+ + Phosphatidic acid | cytosol | - | BCBOFKEN_03659 | -
Phosphatidate phosphatase | H2O + Phosphatidic acid → 1,2-diacyl-sn-glycerol 3-phosphate (MRSA) + Phosphate | cytosol | - | - | -

Genes: BCBOFKEN_03659, BCBOFKEN_00119